bacIII-FNE-F8_SEED_model (celawson87/reverseEcology): Fatty acid elongation
Organism: an organism or community that the file does not name
18 reactions and 9 genes.
The model file names no subsystems; reactions are grouped by the subsystem or pathway that their identifiers have in BiGG, VMH, KEGG or MetaCyc, so a group may be only a fragment of its pathway.

1. (S)-3-Hydroxytetradecanoyl-CoA hydro-lyase (rxn03241_c0), EC 4.2.1.74
   (S)-3-Hydroxytetradecanoyl-CoA <-> H2O + (2E)-Tetradecenoyl-CoA  (cytosol_0)
   Genes: bacIII-FNE-F8_CDS_7630 or bacIII-FNE-F8_CDS_8275 or bacIII-FNE-F8_CDS_9628

2. Lauroyl-CoA:acetyl-CoA C-acyltransferase (rxn06510_c0), EC 2.3.1.16
   Lauroyl-CoA + Acetyl-CoA <-> CoA + 3-Oxotetradecanoyl-CoA  (cytosol_0)
   Genes: bacIII-FNE-F8_CDS_5725 or bacIII-FNE-F8_CDS_6443 or bacIII-FNE-F8_CDS_6458

3. (S)-3-Hydroxytetradecanoyl-CoA:NAD+ oxidoreductase (rxn06777_c0), EC 1.1.1.35
   NAD + (S)-3-Hydroxytetradecanoyl-CoA <-> H+ + NADH + 3-Oxotetradecanoyl-CoA  (cytosol_0)
   Genes: (bacIII-FNE-F8_CDS_5564 or bacIII-FNE-F8_CDS_5724) and bacIII-FNE-F8_CDS_5724

4. (S)-Hydroxydecanoyl-CoA:NAD+ oxidoreductase (rxn03244_c0), EC 1.1.1.35
   (S)-Hydroxydecanoyl-CoA + NAD <-> H+ + NADH + 3-Oxodecanoyl-CoA  (cytosol_0)
   Genes: (bacIII-FNE-F8_CDS_5564 or bacIII-FNE-F8_CDS_5724) and bacIII-FNE-F8_CDS_5724

5. Octanoyl-CoA:acetyl-CoA C-acyltransferase (rxn02680_c0), EC 2.3.1.16
   Octanoyl-CoA + Acetyl-CoA <-> 3-Oxodecanoyl-CoA + CoA  (cytosol_0)
   Genes: bacIII-FNE-F8_CDS_5725 or bacIII-FNE-F8_CDS_6443 or bacIII-FNE-F8_CDS_6458

6. (S)-Hydroxydecanoyl-CoA hydro-lyase (rxn03245_c0), EC 4.2.1.74
   (S)-Hydroxydecanoyl-CoA <-> H2O + (2E)-Decenoyl-CoA  (cytosol_0)
   Genes: bacIII-FNE-F8_CDS_7630 or bacIII-FNE-F8_CDS_8275 or bacIII-FNE-F8_CDS_9628

7. (S)-3-Hydroxydodecanoyl-CoA hydro-lyase (rxn02911_c0), EC 4.2.1.74
   (S)-3-Hydroxydodecanoyl-CoA <-> (2E)-Dodecenoyl-CoA + H2O  (cytosol_0)
   Genes: bacIII-FNE-F8_CDS_7630 or bacIII-FNE-F8_CDS_8275 or bacIII-FNE-F8_CDS_9628

8. Hexanoyl-CoA:acetyl-CoA C-acyltransferase (rxn03248_c0), EC 2.3.1.16
   Hexanoyl-CoA + Acetyl-CoA <-> 3-Oxooctanoyl-CoA + CoA  (cytosol_0)
   Genes: bacIII-FNE-F8_CDS_5725 or bacIII-FNE-F8_CDS_6443 or bacIII-FNE-F8_CDS_6458

9. (S)-Hydroxyoctanoyl-CoA:NAD+ oxidoreductase (rxn03246_c0), EC 1.1.1.35
   (S)-Hydroxyoctanoyl-CoA + NAD <-> H+ + NADH + 3-Oxooctanoyl-CoA  (cytosol_0)
   Genes: (bacIII-FNE-F8_CDS_5564 or bacIII-FNE-F8_CDS_5724) and bacIII-FNE-F8_CDS_5724

10. (S)-3-Hydroxyhexadecanoyl-CoA:NAD+ oxidoreductase (rxn03239_c0), EC 1.1.1.35
   NAD + (S)-3-Hydroxyhexadecanoyl-CoA <-> H+ + 3-Oxopalmitoyl-CoA + NADH  (cytosol_0)
   Genes: (bacIII-FNE-F8_CDS_5564 or bacIII-FNE-F8_CDS_5724) and bacIII-FNE-F8_CDS_5724

11. myristoyl-CoA:acetylCoA C-myristoyltransferase (rxn02804_c0), EC 2.3.1.16
   Myristoyl-CoA + Acetyl-CoA <-> 3-Oxopalmitoyl-CoA + CoA  (cytosol_0)
   Genes: bacIII-FNE-F8_CDS_5725 or bacIII-FNE-F8_CDS_6443 or bacIII-FNE-F8_CDS_6458

12. (S)-3-Hydroxydodecanoyl-CoA:NAD+ oxidoreductase (rxn03242_c0), EC 1.1.1.35
   (S)-3-Hydroxydodecanoyl-CoA + NAD <-> H+ + NADH + 3-Oxododecanoyl-CoA  (cytosol_0)
   Genes: (bacIII-FNE-F8_CDS_5564 or bacIII-FNE-F8_CDS_5724) and bacIII-FNE-F8_CDS_5724

13. Decanoyl-CoA:acetyl-CoA C-acyltransferase (rxn03243_c0), EC 2.3.1.16
   Decanoyl-CoA + Acetyl-CoA <-> 3-Oxododecanoyl-CoA + CoA  (cytosol_0)
   Genes: bacIII-FNE-F8_CDS_5725 or bacIII-FNE-F8_CDS_6443 or bacIII-FNE-F8_CDS_6458

14. (S)-Hydroxyhexanoyl-CoA hydro-lyase (rxn03250_c0), EC 4.2.1.74
   (S)-Hydroxyhexanoyl-CoA <-> H2O + (2E)-Hexenoyl-CoA  (cytosol_0)
   Genes: bacIII-FNE-F8_CDS_7630 or bacIII-FNE-F8_CDS_8275 or bacIII-FNE-F8_CDS_9628

15. Acetyl-CoA:acetyl-CoA C-acetyltransferase (rxn00874_c0), EC 2.3.1.16
   Butyryl-CoA + Acetyl-CoA <-> CoA + 3-Oxohexanoyl-CoA  (cytosol_0)
   Genes: (bacIII-FNE-F8_CDS_5725 or bacIII-FNE-F8_CDS_6443 or bacIII-FNE-F8_CDS_6458) or (bacIII-FNE-F8_CDS_7903 or bacIII-FNE-F8_CDS_5725 or bacIII-FNE-F8_CDS_6443 or bacIII-FNE-F8_CDS_6458)

16. (S)-Hydroxyhexanoyl-CoA:NAD+ oxidoreductase (rxn03249_c0), EC 1.1.1.35
   NAD + (S)-Hydroxyhexanoyl-CoA <-> H+ + NADH + 3-Oxohexanoyl-CoA  (cytosol_0)
   Genes: (bacIII-FNE-F8_CDS_5564 or bacIII-FNE-F8_CDS_5724) and bacIII-FNE-F8_CDS_5724

17. (S)-3-Hydroxyhexadecanoyl-CoA hydro-lyase (rxn03240_c0), EC 4.2.1.74
   (S)-3-Hydroxyhexadecanoyl-CoA <-> (2E)-Hexadecenoyl-CoA + H2O  (cytosol_0)
   Genes: bacIII-FNE-F8_CDS_7630 or bacIII-FNE-F8_CDS_8275 or bacIII-FNE-F8_CDS_9628

18. (S)-Hydroxyoctanoyl-CoA hydro-lyase (rxn03247_c0), EC 4.2.1.74
   (S)-Hydroxyoctanoyl-CoA <-> H2O + (2E)-Octenoyl-CoA  (cytosol_0)
   Genes: bacIII-FNE-F8_CDS_7630 or bacIII-FNE-F8_CDS_8275 or bacIII-FNE-F8_CDS_9628